PSTv4_post_ensemble2 (gregmedlock/psy_recon): Fatty acid metabolism
Organism: an organism or community that the file does not name
3 reactions and 3 genes.

1. acyl-CoA dehydrogenase (decanoyl-CoA), EC 1.3.3.6, 1.3.99.-, 1.3.99.13
   FAD + Decanoyl-CoA → FADH2 + (2E)-Decenoyl-CoA  (cytosol)
   Genes: PSPTO_0500

2. acyl-CoA dehydrogenase (hexanoyl-CoA), EC 1.3.3.6, 1.3.8.1, 1.3.99.-
   Hexanoyl-CoA + FAD → (2E)-Hexenoyl-CoA + FADH2  (cytosol)
   Genes: PSPTO_3706

3. glutaryl-CoA dehydrogenase, EC 1.3.8.6
   Glutaryl-CoA + FAD + H+ ⇌ Crotonyl-CoA + FADH2 + CO2  (cytosol)
   Genes: PSPTO_5461